AGORA2 Dorea formicigenerans ATCC 27755, a genome-scale metabolic model of Dorea formicigenerans ATCC 27755: subsystems with one or two reactions

1. 12-alpha hydroxysteroid dehydrogenase, NAD+ dependent, cholate specific
   Cholate [extracellular space] + NAD+ [cytosol] <=> 12-Dehydrocholate [extracellular space] + H+ [cytosol] + NADH [cytosol]
   Genes: 411461.4.peg.2966
Subsystem: Bile acid metabolism

1. 2-Inosose dehydratase, EC 4.2.1.44
   2-Inosose => D-2,3-Diketo 4-deoxy-epi-inositol + H2O  (cytosol)
   Genes: g.1356.peg.1083
2. D-2,3-Dikety 4-deoxy-epi-inisitol dehydratase, EC 3.7.1.22
   D-2,3-Diketo 4-deoxy-epi-inositol + H2O => 5-Deoxy glucuronic acid + H+  (cytosol)
   Genes: g.1356.peg.1925
Subsystem: Inositol phosphate metabolism

1. 4 hydroxybenzoate carboxy lyase phenol forming
   4-hydroxybenzoate + H+ <=> CO2 + Phenol  (cytosol)
   Genes: g.1356.peg.1423
Subsystem: Aminobenzoate degradation

1. Alanyl Aminopeptidase (Cys-Gly), EC 3.4.11.1, 3.4.11.2, 3.4.11.23, 3.4.13.-, 3.4.13.18
   L-cysteinylglycine + H2O => L-cysteine + Glycine  (cytosol)
   Genes: (g.1356.peg.1327 or g.1356.peg.509) or g.1356.peg.100 or g.1356.peg.2796
Subsystem: Glutathione metabolism

1. biotin-carboxyl-carrier-protein:carbon-dioxide ligase (ADP-forming)
   Holocarboxylase (biotin covalent bound to Lys residue of apoC) + ATP + Bicarbonate => ADP + Carboxybiotin-carboxyl-carrier protein + H+ + phosphate  (cytosol)
   Genes: (g.1356.peg.837 or g.1356.peg.72) and (g.1356.peg.175 or g.1356.peg.359) and g.1356.peg.2226 and unknown gene
2. Biotin synthase, EC 2.8.1.6
   S-Adenosyl-L-methionine + Dethiobiotin + Sulfur => Biotin + 5-Deoxyadenosine + H+ + L-methionine  (cytosol)
   Genes: 411461.4.2776.peg
Subsystem: Biotin metabolism

1. 4-carboxymuconolactone decarboxylase, EC 4.1.1.44
   2-Carboxy-2,5-dihydro-5-oxofuran-2-acetate + H+ => 5-Oxo-4,5-dihydrofuran-2-acetate + CO2  (cytosol)
   Genes: g.1356.peg.2071
2. muconate cycloisomerase, EC 5.5.1.1
   cis,cis-Muconate + H+ <=> mucolactone  (cytosol)
   Genes: g.1356.peg.2894
Subsystem: Benzoate degradation

1. Glucose-1-Phosphate Thymidylyltransferase, EC 2.7.7.24
   dTTP + D-Glucose 1-phosphate + H+ => dTDP-glucose(2-) + Diphosphate  (cytosol)
   Genes: g.1356.peg.2292
2. DTDPglucose 4, 6-Dehydratase, EC 4.2.1.46
   dTDP-glucose(2-) => dTDP-4-dehydro-6-deoxy-alpha-D-glucose(2-) + H2O  (cytosol)
   Genes: g.1356.peg.2882
Subsystem: Nucleotide sugar metabolism

1. B-galactosidase (Lactulose)
   H2O + Lactulose => D-Fructose + D-Galactose  (cytosol)
   Genes: 411461.4.2657_12.peg
Subsystem: Heparan sulfate degradation

1. galactarate dehydratase, EC 4.2.1.42
   D-Galactarate => 5-Dehydro-4-deoxy-D-glucarate + H2O  (cytosol)
   Genes: g.1356.peg.2882
Subsystem: Ascorbate and aldarate metabolism

1. Glutamyl-tRNA synthetase, EC 6.1.1.17
   ATP + L-glutamate + tRNA (Glu) => AMP + L-Glutamyl-tRNA(Glu) + Diphosphate  (cytosol)
   Genes: g.1356.peg.2461
Subsystem: tRNA Charging

1. GTP Cyclohydrolase I, EC 3.5.4.16
   GTP + H2O => 7,8-dihydroneopterin 3-triphosphate(4-) + Formate + H+  (cytosol)
   Genes: 411461.4.1868_1.peg
Subsystem: Tetrahydrobiopterin metabolism

1. Isopentenyl-Diphosphate D-Isomerase, EC 5.3.3.2
   Isopentenyl diphosphate <=> Dimethylallyl diphosphate  (cytosol)
   Genes: g.1356.peg.502
2. Mevalonate Kinase (ATP) Cytosol
   ATP + (R)-mevalonate => (R)-5-phosphonatomevalonate(3-) + ADP + H+  (cytosol)
   Genes: g.1356.peg.2545 or g.1356.peg.1644
Subsystem: Squalene and cholesterol synthesis

1. 3-deoxy-manno-octulosonate cytidylyltransferase, EC 2.7.7.38
   CTP + 3-Deoxy-D-manno-2-octulosonate => CMP-3-deoxy-D-manno-octulosonate + Diphosphate  (cytosol)
   Genes: g.1356.peg.2249
2. dTDP-4-dehydrorhamnose reductase, reversible, EC 1.1.1.133
   dTDP-4-dehydro-6-deoxy-L-mannose(2-) + H+ + NADPH <=> dTDP-L-rhamnose + NADP+  (cytosol)
   Genes: g.1356.peg.2555 or g.1356.peg.2555
Subsystem: Lipopolysaccharide biosynthesis

1. acetoacetyl-CoA reductase reversible
   Acetoacetyl-CoA + H+ + NADPH => (S)-3-hydroxybutanoyl-CoA(4-) + NADP+  (cytosol)
   Genes: g.1356.peg.2522 or g.1356.peg.2522
Subsystem: Butanoate metabolism

1. Inorganic Diphosphatase, EC 3.6.1.1
   H2O + Diphosphate => H+ + 2 phosphate  (cytosol)
   Genes: g.1356.peg.2404
Subsystem: Oxidative phosphorylation

1. Retinol Dehydrogenase (All-Trans), EC 1.1.1.1, 1.1.1.105
   NAD+ + All-trans-Retinol <=> H+ + NADH + All-trans-Retinal  (cytosol)
   Genes: g.1356.peg.534
Subsystem: Vitamin A metabolism

1. RE1944, EC 2.3.1.65
   ATP + Lipoate <=> lipoyl-AMP(1-) + Diphosphate  (cytosol)
   Genes: g.1356.peg.1860
Subsystem: Lipoate metabolism

1. Sedoheptulose 1,7-bisphosphate 1-phosphohydrolase
   H2O + Sedoheptulose 1,7-bisphosphate => phosphate + Sedoheptulose 7-phosphate  (cytosol)
   Genes: g.1356.peg.254
Subsystem: Carbon fixation in photosynthetic organisms

1. Selenophosphate Synthase, EC 2.7.9.3
   ATP + H2O + Selenide => AMP + phosphate + Selenophosphate  (cytosol)
   Genes: g.1356.peg.694
Subsystem: Selenoamino acid metabolism

1. sucrose hydrolyzing enzyme, EC 3.2.1.26
   H2O + Sucrose => D-Fructose + D-glucose  (cytosol)
   Genes: g.1356.peg.1747
Subsystem: Plant polysaccharide degradation

1. hydrogen peroxide reductase (thioredoxin), EC 1.11.1.7
   Hydrogen peroxide + Reduced thioredoxin => 2 H2O + Oxidized thioredoxin  (cytosol)
   Genes: g.1356.peg.488 or g.1356.peg.1199 or g.1356.peg.644 or g.1356.peg.1544 or g.1356.peg.2981 or g.1356.peg.1480
Subsystem: ROS detoxification

1. Thiazole tautomerase (TenI)
   2-[(2R,5Z)-2-Carboxy-4-methylthiazol-5(2H)-ylidene]ethyl phosphate <=> 4-Methyl-5-[2-(phosphonooxy)ethyl]-1,3-thiazole-2-carboxylate  (cytosol)
   Genes: 411461.4.2840_3.peg
Subsystem: Zeatin biosynthesis

1. Alcohol Dehydrogenase Bile Acid Biosynthesis
   NAD+ + 5beta-cholestane-3alpha,7alpha,26-triol <=> H+ + NADH + 3alpha,7alpha-dihydroxy-5beta-cholestan-26-al  (cytosol)
   Genes: g.1356.peg.534
Subsystem: Bile acid synthesis